model_Tgondii_diamond (BioSystemsUM/merlinv4_paper): Phenylalanine, tyrosine and tryptophan biosynthesis
Organism: Toxoplasma gondii ME49
7 reactions and 11 genes.

1. 5-O-(1-Carboxyvinyl)-3-phosphoshikimate <=> Chorismate + Orthophosphate, EC 4.2.3.5
   5-O-(1-Carboxyvinyl)-3-phosphoshikimate ⇌ Chorismate + Orthophosphate  (inside)
   Genes: TGME49_201380

2. 1-(2-Carboxyphenylamino)-1-deoxy-D-ribulose 5-phosphate <=> Indoleglycerol phosphate + CO2 + H2O, EC 4.1.1.48
   1-(2-Carboxyphenylamino)-1-deoxy-D-ribulose 5-phosphate ⇌ H2O + Indoleglycerol phosphate + CO2  (inside)
   Genes: TGME49_207180

3. Phosphoenolpyruvate + D-Erythrose 4-phosphate + H2O <=> 2-Dehydro-3-deoxy-D-arabino-heptonate 7-phosphate + Orthophosphate, EC 2.5.1.54
   Phosphoenolpyruvate + H2O + D-Erythrose 4-phosphate ⇌ 2-Dehydro-3-deoxy-D-arabino-heptonate 7-phosphate + Orthophosphate  (inside)
   Genes: TGME49_221260

4. 2-Dehydro-3-deoxy-D-arabino-heptonate 7-phosphate <=> 3-Dehydroquinate + Orthophosphate, EC 4.2.3.4
   2-Dehydro-3-deoxy-D-arabino-heptonate 7-phosphate ⇌ 3-Dehydroquinate + Orthophosphate  (inside)
   Genes: TGME49_307040

5. L-Phenylalanine + 2-Oxoglutarate <=> Phenylpyruvate + L-Glutamate, EC 2.6.1.57, 2.6.1.5, 2.6.1.1, 2.6.1.9
   2-Oxoglutarate + L-Phenylalanine ⇌ L-Glutamate + Phenylpyruvate  (inside)
   Genes: TGME49_248600 or TGME49_310680 or TGME49_314295 or TGME49_248550

6. L-Tyrosine + 2-Oxoglutarate <=> 3-(4-Hydroxyphenyl)pyruvate + L-Glutamate, EC 2.6.1.57, 2.6.1.5, 2.6.1.1, 2.6.1.9
   L-Tyrosine + 2-Oxoglutarate ⇌ L-Glutamate + 3-(4-Hydroxyphenyl)pyruvate  (inside)
   Genes: TGME49_248550 or TGME49_310680 or TGME49_248600 or TGME49_314295

7. Tetrahydrobiopterin + L-Phenylalanine + Oxygen <=> Dihydrobiopterin + L-Tyrosine + H2O, EC 1.14.16.1
   Oxygen + Tetrahydrobiopterin + L-Phenylalanine ⇌ H2O + L-Tyrosine + Dihydrobiopterin  (inside)
   Genes: AAH2 or TGME49_212710 or AAH1